One subsystem of Lactobacillus silagei JCM 19001 (Tjmoutinho/Lactobacillus), a genome-scale metabolic model of Secundilactobacillus silagei JCM 19001: 52 reactions and 55 genes.
The model file names no subsystems; reactions are grouped by the subsystem or pathway that their identifiers have in BiGG, VMH, KEGG or MetaCyc, so a group may be only a fragment of its pathway.

1. ATP phosphohydrolase (protein-secreting), EC 3.6.1.15, 3.6.1.3, 3.6.1.5
   H2O + ATP -> ADP + Phosphate + H+  (cytosol)
   Genes: 1302250_._3_._peg_._256 or 1302250_._3_._peg_._3573

2. inosine:phosphate alpha-D-ribosyltransferase, EC 2.4.2.1, 2.4.2.15
   Phosphate + Inosine <-> HYXN + Ribose 1-phosphate  (cytosol)
   Genes: 1302250_._3_._peg_._3028

3. IMP:diphosphate phospho-D-ribosyltransferase, EC 2.4.2.8
   PRPP + HYXN -> PPi + H+ + IMP  (cytosol)
   Genes: 1302250_._3_._peg_._3537

4. IMP:L-aspartate ligase (GDP-forming), EC 6.3.4.4
   GTP + L-Aspartate + IMP -> Phosphate + GDP + 2 H+ + Adenylosuccinate  (cytosol)
   Genes: 1302250_._3_._peg_._2718

5. N6-(1,2-dicarboxyethyl)AMP AMP-lyase (fumarate-forming), EC 4.3.2.2
   Adenylosuccinate <-> AMP + Fumarate  (cytosol)
   Genes: (1302250_._3_._peg_._2719 or 1302250_._3_._peg_._2720) or (1302250_._3_._peg_._2719 or 1302250_._3_._peg_._2720)

6. 1-(5'-Phosphoribosyl)-5-amino-4-(N-succinocarboxamide)-imidazole AMP-lyase, EC 4.3.2.2
   SAICAR <-> H+ + Fumarate + AICAR  (cytosol)
   Genes: (1302250_._3_._peg_._2719 or 1302250_._3_._peg_._2720) or (1302250_._3_._peg_._2719 or 1302250_._3_._peg_._2720)

7. 10-Formyltetrahydrofolate:5'-phosphoribosyl-5-amino-4-imidazolecarboxamide formyltransferase, EC 2.1.2.3
   10-Formyltetrahydrofolate + AICAR <-> Tetrahydrofolate + FAICAR  (cytosol)
   Genes: (1302250_._3_._peg_._1053 or 1302250_._3_._peg_._1054) and (1302250_._3_._peg_._1053 or 1302250_._3_._peg_._1054)

8. 10-Formyltetrahydrofolate:5'-phosphoribosylglycinamide formyltransferase, EC 2.1.2.2
   10-Formyltetrahydrofolate + GAR <-> H+ + Tetrahydrofolate + N-Formyl-GAR  (cytosol)
   Genes: (1302250_._3_._peg_._1055 or 1302250_._3_._peg_._1056) or (1302250_._3_._peg_._1055 or 1302250_._3_._peg_._1056)

9. 5'-Phosphoribosylformylglycinamide:L-glutamine amido-ligase (ADP-forming), EC 6.3.5.3
   H2O + ATP + L-Glutamine + N-Formyl-GAR -> ADP + Phosphate + L-Glutamate + H+ + 5'-Phosphoribosylformylglycinamidine  (cytosol)
   Genes: (1302250_._3_._peg_._1059 or 1302250_._3_._peg_._1060 or 1302250_._3_._peg_._1061) and 1302250_._3_._peg_._1062 and 1302250_._3_._peg_._1063

10. 2-(Formamido)-N1-(5-phosphoribosyl)acetamidine cyclo-ligase (ADP-forming), EC 6.3.3.1
   ATP + 5'-Phosphoribosylformylglycinamidine <-> ADP + Phosphate + H+ + AIR  (cytosol)
   Genes: 1302250_._3_._peg_._1057 or 1302250_._3_._peg_._1057

11. IMP 1,2-hydrolase (decyclizing), EC 2.1.2.3, 3.5.4.10
   H2O + IMP <-> FAICAR  (cytosol)
   Genes: (1302250_._3_._peg_._1053 or 1302250_._3_._peg_._1054) and (1302250_._3_._peg_._1053 or 1302250_._3_._peg_._1054)

12. IMP:NAD+ oxidoreductase, EC 1.1.1.205
   H2O + NAD + IMP <-> NADH + H+ + XMP  (cytosol)
   Genes: 1302250_._3_._peg_._1598 or 1302250_._3_._peg_._1599

13. Xanthosine-5'-phosphate:ammonia ligase (AMP-forming), EC 6.3.4.1, 6.3.5.2
   ATP + NH3 + XMP -> PPi + AMP + 3 H+ + GMP  (cytosol)

14. inosine-5'-phosphate:NADP+ oxidoreductase (aminating), EC 1.6.6.8, 1.7.1.7
   NADPH + 2 H+ + GMP -> NADP + NH3 + IMP  (cytosol)
   Genes: 1302250_._3_._peg_._2717

15. ATP:GMP phosphotransferase, EC 2.7.4.8
   ATP + H+ + GMP <-> ADP + GDP  (cytosol)
   Genes: (1302250_._3_._peg_._1817 or 1302250_._3_._peg_._1818) or (1302250_._3_._peg_._1817 or 1302250_._3_._peg_._1818)

16. Inosine ribohydrolase, EC 3.2.2.1, 3.2.2.2, 3.2.2.8
   H2O + Inosine <-> D-Ribose + HYXN  (cytosol)
   Genes: 1302250_._3_._peg_._117 or 1302250_._3_._peg_._191 or 1302250_._3_._peg_._192

17. Adenosine ribohydrolase, EC 3.2.2.1, 3.2.2.7, 3.2.2.8
   H2O + Adenosine <-> D-Ribose + Adenine  (cytosol)
   Genes: 1302250_._3_._peg_._117 or 1302250_._3_._peg_._191 or 1302250_._3_._peg_._192

18. Xanthosine ribohydrolase, EC 3.2.2.1, 3.2.2.8
   H2O + Xanthosine <-> D-Ribose + XAN  (cytosol)
   Genes: 1302250_._3_._peg_._117 or 1302250_._3_._peg_._191 or 1302250_._3_._peg_._192

19. Guanosine ribohydrolase, EC 3.2.2.1, 3.2.2.8
   H2O + Guanosine <-> D-Ribose + Guanine  (cytosol)
   Genes: 1302250_._3_._peg_._117 or 1302250_._3_._peg_._191 or 1302250_._3_._peg_._192

20. guanosine:phosphate alpha-D-ribosyltransferase, EC 2.4.2.1, 2.4.2.15
   Phosphate + Guanosine <-> Guanine + Ribose 1-phosphate  (cytosol)
   Genes: 1302250_._3_._peg_._3028

21. GMP:diphosphate 5-phospho-alpha-D-ribosyltransferase, EC 2.4.2.22, 2.4.2.7, 2.4.2.8
   PRPP + Guanine -> PPi + H+ + GMP  (cytosol)
   Genes: 1302250_._3_._peg_._3537

22. Deoxyguanosine:orthophosphate ribosyltransferase, EC 2.4.2.1, 2.4.2.4
   Phosphate + Deoxyguanosine <-> Guanine + deoxyribose-1-phosphate  (cytosol)
   Genes: 1302250_._3_._peg_._3028

23. Guanine aminohydrolase, EC 3.5.4.3
   H2O + H+ + Guanine -> NH3 + XAN  (cytosol)
   Genes: 1302250_._3_._peg_._1546

24. XMP:pyrophosphate phosphoribosyltransferase, EC 2.4.2.22, 2.4.2.8
   PRPP + XAN -> PPi + H+ + XMP  (cytosol)
   Genes: 1302250_._3_._peg_._3537 or 1302250_._3_._peg_._501

25. Xanthosine:orthophosphate ribosyltransferase, EC 2.4.2.-, 2.4.2.1
   Phosphate + Xanthosine <-> XAN + Ribose 1-phosphate  (cytosol)
   Genes: 1302250_._3_._peg_._3028

26. Adenosine:phosphate alpha-D-ribosyltransferase, EC 2.4.2.1
   Phosphate + Adenosine <-> Adenine + Ribose 1-phosphate  (cytosol)
   Genes: 1302250_._3_._peg_._3028

27. AMP:diphosphate phospho-D-ribosyltransferase, EC 2.4.2.7, 2.4.2.8
   PRPP + Adenine -> PPi + AMP + H+  (cytosol)
   Genes: 1302250_._3_._peg_._1318 or 1302250_._3_._peg_._1319

28. Deoxyadenosine:orthophosphate ribosyltransferase, EC 2.4.2.1
   Phosphate + Deoxyadenosine <-> Adenine + deoxyribose-1-phosphate  (cytosol)
   Genes: 1302250_._3_._peg_._3028

29. Deoxyinosine:orthophosphate ribosyltransferase, EC 2.4.2.1, 2.4.2.4
   Phosphate + Deoxyinosine <-> HYXN + deoxyribose-1-phosphate  (cytosol)
   Genes: 1302250_._3_._peg_._3028

30. urate-3-ribonucleoside:phosphate D-ribosyltransferase, EC 2.4.2.16
   Phosphate + Urate-3-ribonucleoside <-> Urate + Ribose 1-phosphate  (cytosol)
   Genes: 1302250_._3_._peg_._3029

31. guanosine-3',5'-bis(diphosphate) 3'-diphosphohydrolase, EC 3.1.7.2
   H2O + Guanosine 3',5'-bis(diphosphate) -> PPi + GDP  (cytosol)
   Genes: 1302250_._3_._peg_._2228 or 1302250_._3_._peg_._2229 or 1302250_._3_._peg_._2230

32. ATP:AMP phosphotransferase, EC 2.7.4.3
   ATP + AMP + H+ <-> 2 ADP  (cytosol)
   Genes: 1302250_._3_._peg_._436

33. 2'-Deoxyguanosine 5'-triphosphate:oxydized-thioredoxin 2'-oxidoreductase, EC 1.17.4.2
   GTP + trdrd -> H2O + dGTP + trdox  (cytosol)
   Genes: 1302250_._3_._peg_._2691 or 1302250_._3_._peg_._2692

34. ATP:deoxyguanosine 5'-phosphotransferase, EC 2.7.1.113
   ATP + Deoxyguanosine <-> ADP + H+ + dGMP  (cytosol)
   Genes: ((1302250_._3_._peg_._1044 or 1302250_._3_._peg_._395) and (1302250_._3_._peg_._1044 or 1302250_._3_._peg_._395)) or (1302250_._3_._peg_._1044 or 1302250_._3_._peg_._395)

35. ATP:(d)GMP phosphotransferase, EC 2.7.4.12, 2.7.4.8
   ATP + H+ + dGMP <-> ADP + dGDP  (cytosol)
   Genes: (1302250_._3_._peg_._1817 or 1302250_._3_._peg_._1818) or (1302250_._3_._peg_._1817 or 1302250_._3_._peg_._1818)

36. 5-phosphoribosylamine:diphosphate phospho-alpha-D-ribosyltransferase (glutamate-amidating), EC 2.4.2.14
   H2O + L-Glutamine + PRPP -> PPi + L-Glutamate + H+ + 5-Phosphoribosylamine  (cytosol)
   Genes: 1302250_._3_._peg_._1058 or 1302250_._3_._peg_._1144

37. 5-Phospho-D-ribosylamine:glycine ligase (ADP-forming), EC 6.3.4.13
   ATP + Glycine + 5-Phosphoribosylamine -> ADP + Phosphate + H+ + GAR  (cytosol)
   Genes: 1302250_._3_._peg_._1051 or 1302250_._3_._peg_._1052

38. 1-(5-Phosphoribosyl)-5-amino-4-carboxyimidazole:L-aspartate ligase (ADP-forming), EC 6.3.2.6
   ATP + L-Aspartate + 5'-Phosphoribosyl-4-carboxy-5-aminoimidazole -> ADP + Phosphate + H+ + SAICAR  (cytosol)
   Genes: 1302250_._3_._peg_._1064 or 1302250_._3_._peg_._1057

39. ADPribose ribophosphohydrolase, EC 3.6.1.-, 3.6.1.13, 3.6.1.21
   H2O + ADPribose -> AMP + 2 H+ + ribose-5-phosphate  (cytosol)
   Genes: 1302250_._3_._peg_._1422

40. ATP:deoxyadenosine 5'-phosphotransferase, EC 2.7.1.76
   ATP + Deoxyadenosine <-> ADP + H+ + dAMP  (cytosol)
   Genes: (1302250_._3_._peg_._1044 or 1302250_._3_._peg_._395) and (1302250_._3_._peg_._1044 or 1302250_._3_._peg_._395)

41. ATP:dAMP phosphotransferase, EC 2.7.4.11, 2.7.4.3
   ATP + H+ + dAMP <-> ADP + dADP  (cytosol)
   Genes: 1302250_._3_._peg_._436

42. 2'-Deoxyadenosine 5'-diphosphate:oxidized-thioredoxin 2'-oxidoreductase, EC 1.17.4.1
   ADP + trdrd -> H2O + dADP + trdox  (cytosol)
   Genes: (1302250_._3_._peg_._816 or 1302250_._3_._peg_._817) and 1302250_._3_._peg_._1237 and 1302250_._3_._peg_._818

43. ATP:GTP 3'-diphosphotransferase, EC 2.7.6.5
   ATP + GTP <-> AMP + 2 H+ + Guanosine 5'-triphosphate,3'-diphosphate  (cytosol)
   Genes: (1302250_._3_._peg_._2228 or 1302250_._3_._peg_._2229 or 1302250_._3_._peg_._2230) or (1302250_._3_._peg_._1465 or 1302250_._3_._peg_._2037)

44. 2',3'-Cyclic AMP 3'-nucleotidohydrolase, EC 3.1.4.16
   H2O + 2',3'-Cyclic AMP -> H+ + 3'-AMP  (cytosol)
   Genes: 1302250_._3_._peg_._1114 or 1302250_._3_._peg_._1115

45. 2',3'-Cyclic GMP 3'-nucleotidohydrolase, EC 3.1.4.16
   H2O + 2',3'-Cyclic GMP -> H+ + Gp  (cytosol)
   Genes: 1302250_._3_._peg_._1114 or 1302250_._3_._peg_._1115

46. 2'-Deoxyguanosine 5'-diphosphate:oxidized-thioredoxin 2'-oxidoreductase, EC 1.17.4.1
   GDP + trdrd -> H2O + dGDP + trdox  (cytosol)
   Genes: (1302250_._3_._peg_._816 or 1302250_._3_._peg_._817) and 1302250_._3_._peg_._1237 and 1302250_._3_._peg_._818

47. ATP:carbamate phosphotransferase, EC 2.7.2.2
   ATP + CO2 + NH3 <-> ADP + 2 H+ + Carbamoylphosphate  (cytosol)
   Genes: 1302250_._3_._peg_._1401

48. 5-Hydroxyisourate amidohydrolase, EC 3.5.2.17
   H2O + 5-Hydroxyisourate -> H+ + 5-Hydroxy-2-oxo-4-ureido-2,5-dihydro-1H-imidazole-5-carboxylate  (cytosol)
   Genes: 1302250_._3_._peg_._150

49. rxn04457
   5-Hydroxy-2-oxo-4-ureido-2,5-dihydro-1H-imidazole-5-carboxylate -> CO2 + (R)-Allantoin  (cytosol)

50. allantoate amidinohydrolase (decarboxylating), EC 3.5.3.9
   H2O + 2 H+ + Allantoate -> CO2 + NH3 + Ureidoglycine  (cytosol)
   Genes: 1302250_._3_._peg_._2202

51. Ureidoglycine aminohydrolase, EC 3.5.3.-, 3.5.3.26
   H2O + Ureidoglycine <-> NH3 + Ureidoglycolate  (cytosol)
   Genes: 1302250_._3_._peg_._2202

52. 2'-Deoxyadenosine 5'-triphosphate:oxydized-thioredoxin 2'-oxidoreductase, EC 1.17.4.2
   ATP + trdrd -> H2O + dATP + trdox  (cytosol)
   Genes: 1302250_._3_._peg_._2691 or 1302250_._3_._peg_._2692

Genes: 1302250_._3_._peg_._3537, 1302250_._3_._peg_._256, 1302250_._3_._peg_._3573, 1302250_._3_._peg_._3028, 1302250_._3_._peg_._2719, 1302250_._3_._peg_._2720, 1302250_._3_._peg_._2228, 1302250_._3_._peg_._2229, 1302250_._3_._peg_._2230, 1302250_._3_._peg_._2717, 1302250_._3_._peg_._436, 1302250_._3_._peg_._2691, 1302250_._3_._peg_._2692, 1302250_._3_._peg_._1044, 1302250_._3_._peg_._395, 1302250_._3_._peg_._117, 1302250_._3_._peg_._191, 1302250_._3_._peg_._192, 1302250_._3_._peg_._1318, 1302250_._3_._peg_._1319, 1302250_._3_._peg_._1058, 1302250_._3_._peg_._1144, 1302250_._3_._peg_._2718, 1302250_._3_._peg_._1817, 1302250_._3_._peg_._1818, 1302250_._3_._peg_._1064, 1302250_._3_._peg_._1057, 1302250_._3_._peg_._501, 1302250_._3_._peg_._1053, 1302250_._3_._peg_._1054, 1302250_._3_._peg_._1422, 1302250_._3_._peg_._2202, 1302250_._3_._peg_._1051, 1302250_._3_._peg_._1052, 1302250_._3_._peg_._3029, 1302250_._3_._peg_._816, 1302250_._3_._peg_._817, 1302250_._3_._peg_._1237, 1302250_._3_._peg_._818, 1302250_._3_._peg_._1465, 1302250_._3_._peg_._2037, 1302250_._3_._peg_._1114, 1302250_._3_._peg_._1115, 1302250_._3_._peg_._1598, 1302250_._3_._peg_._1599, 1302250_._3_._peg_._1059, 1302250_._3_._peg_._1060, 1302250_._3_._peg_._1061, 1302250_._3_._peg_._1062, 1302250_._3_._peg_._1063, 1302250_._3_._peg_._1401, 1302250_._3_._peg_._150, 1302250_._3_._peg_._1546, 1302250_._3_._peg_._1055, 1302250_._3_._peg_._1056

Subsystem: Purine metabolism